326522.8 (emmamglass/ProbioticsAndWomensHealth): Glycolysis / Gluconeogenesis
Organism: Neisseria animaloris
23 reactions and 36 genes.
The model file names no subsystems; reactions are grouped by the subsystem or pathway that their identifiers have in BiGG, VMH, KEGG or MetaCyc, so a group may be only a fragment of its pathway.
The model names genes by KEGG entries, such as tbz:BK011_03200. These are probably homologs, not this organism's own genes.

1. Itp:Oxaloacetate Carboxy-Lyase (Adding Itp; Phosphoenolpyruvate-Forming), EC 4.1.1.32
   Oxaloacetate + ITP → Phosphoenolpyruvate + IDP + CO2  (cytosol)
   Genes: tbz:BK011_03200

2. Gtp:Oxaloacetate Carboxy-Lyase (Adding Gtp;Phosphoenolpyruvate-Forming), EC 4.1.1.32
   GTP + Oxaloacetate ⇌ GDP + CO2 + Phosphoenolpyruvate  (cytosol)
   Genes: tbz:BK011_03200

3. 14-3-2-protein, EC 4.2.1.11
   2-Phospho-D-glycerate ⇌ H2O + Phosphoenolpyruvate  (cytosol)
   Genes: nwe:SAMEA3174300_1027

4. ATP:pyruvate 2-O-phosphotransferase, EC 2.7.1.40
   ADP + Phosphoenolpyruvate + H+ ⇌ ATP + Pyruvate  (cytosol)
   Genes: nzo:SAMEA4504057_0210

5. pyruvate dehydrogenase E1 component alpha subunit, EC 1.2.4.1, 2.2.1.6, 4.1.1.1
   TPP + Pyruvate + H+ → 2-Hydroxyethyl-ThPP + CO2  (cytosol)
   Genes: nzo:SAMEA4504057_0880 or nzo:SAMEA4504057_2060 or nbl:GJV52_02250 or rub:GBA63_11955

6. 2-(alpha-Hydroxyethyl)thiamine diphosphate:lipoamide, EC 1.2.4.1
   Lipoamide + 2-Hydroxyethyl-ThPP ⇌ TPP + S-Acetyldihydrolipoamide  (cytosol)
   Genes: nzo:SAMEA4504057_0880

7. DIHYDLIPACETRANS-RXN, EC 2.3.1.12
   Acetyl-CoA + Dihydrolipoamide ⇌ CoA + S-Acetyldihydrolipoamide  (cytosol)
   Genes: nzo:SAMEA4504057_0881

8. ATP:alpha-D-glucose 6-phosphotransferase, EC 2.7.1.1, 2.7.1.2
   ALPHA-D-GLUCOSE + ATP ⇌ ADP + H+ + 6-O-phosphonato-alpha-D-glucopyranose  (cytosol)
   Genes: nzo:SAMEA4504057_1618 or upv:EJN92_03410

9. RXN-6182, EC 5.3.1.9
   6-O-phosphonato-alpha-D-glucopyranose ⇌ 6-O-phosphonato-beta-D-fructofuranose  (cytosol)
   Genes: nzo:SAMEA4504057_0006 or nzo:SAMEA4504057_1616 or vei:Veis_4222

10. D-fructose 1,6-diphosphatase, EC 3.1.3.11
   1,6-di-O-phosphonato-beta-D-fructofuranose + H2O ⇌ Phosphate + 6-O-phosphonato-beta-D-fructofuranose  (cytosol)
   Genes: nzo:SAMEA4504057_1190

11. Glucokinase, EC 2.7.1.1, 2.7.1.2
   beta-D-Glucose + ATP ⇌ ADP + H+ + beta-D-Glucose 6-phosphate  (cytosol)
   Genes: nzo:SAMEA4504057_1618 or upv:EJN92_03410

12. Glucose-6-Phosphate Isomerase, EC 5.1.3.15, 5.3.1.9
   D-glucose-6-phosphate ⇌ beta-D-Glucose 6-phosphate  (cytosol)
   Genes: nzo:SAMEA4504057_0006 or stek:AXG53_18125 or nzo:SAMEA4504057_1616 or vei:Veis_4222

13. Glucose-6-Phosphate Isomerase, EC 5.3.1.9
   beta-D-Glucose 6-phosphate ⇌ D-fructose-6-phosphate  (cytosol)
   Genes: nzo:SAMEA4504057_0006 or nzo:SAMEA4504057_1616 or vei:Veis_4222

14. Enzyme N6-(Dihydrolipoyl)Lysine:Nad+ Oxidoreductase; Dihydrolipoyl Dehydrogenase, EC 1.8.1.4
   Dihydrolipoamide-E + NAD ⇌ Enzyme N6-(lipoyl)lysine + NADH + H+  (cytosol)
   Genes: mpu:MYPU_0210 or nzo:SAMEA4504057_1371 or nzo:SAMEA4504057_1173 or nzo:SAMEA4504057_0882

15. ALCOHOL-DEHYDROG-RXN, EC 1.1.1.1, 1.1.1.71
   Ethanol + NAD ⇌ Acetaldehyde + NADH + H+  (cytosol)
   Genes: naq:D0T90_00265 or nci:NCTC10296_01131 or nsi:A6J88_04440 or nwe:SAMEA3174300_1348 or hya:HY04AAS1_1631

16. Aldehyde Dehydrogenase, Putative (Aldh), EC 1.2.1.3, 1.2.1.5
   H2O + NAD + Acetaldehyde ⇌ NADH + Acetate + 2 H+  (cytosol)
   Genes: nzo:SAMEA4504057_1557

17. Acetate--Coa Ligase (Adp-Forming), EC 6.2.1.13
   ATP + CoA + Acetate ⇌ ADP + Phosphate + Acetyl-CoA  (cytosol)
   Genes: hhg:XM38_017340

18. 1,6-Diphosphofructose aldolase, EC 4.1.2.13
   1,6-di-O-phosphonato-beta-D-fructofuranose ⇌ Glycerone-phosphate + Glyceraldehyde3-phosphate  (cytosol)
   Genes: nzo:SAMEA4504057_2123

19. Triosephosphate Isomerase, EC 5.3.1.1
   Glyceraldehyde3-phosphate ⇌ Glycerone-phosphate  (cytosol)
   Genes: nwe:SAMEA3174300_1495

20. 3-phosphoglyceraldehyde dehydrogenase, EC 1.2.1.12, 1.2.1.59
   Glyceraldehyde3-phosphate + NAD + Phosphate ⇌ 1,3-Bisphospho-D-glycerate + NADH + H+  (cytosol)
   Genes: nzo:SAMEA4504057_0316 or nzo:SAMEA4504057_1812

21. 3-PGK, EC 2.7.2.3
   ATP + 3-Phosphoglycerate ⇌ ADP + 1,3-Bisphospho-D-glycerate  (cytosol)
   Genes: dsd:GD606_04755 or nwe:SAMEA3174300_1779

22. 2-Phospho-D-glycerate 2,3-phosphomutase, EC 5.4.2.1, 5.4.2.11, 5.4.2.12
   3-Phosphoglycerate ⇌ 2-Phospho-D-glycerate  (cytosol)
   Genes: seqi:A6J79_07920 or nzo:SAMEA4504057_0505

23. Phosphoglucomutase, EC 5.4.2.2, 5.4.2.5
   Glucose-1-phosphate ⇌ D-glucose-6-phosphate  (cytosol)
   Genes: salx:SALLE_v1c03860 or nwe:SAMEA3174300_0446